One subsystem of AGORA2 Staphylococcus aureus M0200, a genome-scale metabolic model of Staphylococcus aureus M0200, version 2.01: 6 reactions and 7 genes.

- Acetyl-CoA + L-glutamate => N-acetyl-L-glutamate(2-) + Coenzyme A + proton in the cytosol. N-acetylglutamate synthase (EC 2.3.1.1), encoded by 1158514.3.2448_19_1.peg or 1158514.3.2448_19_1.peg.
- N(2)-acetyl-L-ornithine + Water <=> Acetate + Ornithine in the cytosol. Acetylornithine deacetylase, reversible (EC 3.5.1.14, 3.5.1.16), encoded by 1158514.3.2450.peg or 1158514.3.476_8.peg.
- Carbamoyl phosphate + Ornithine <=> L-citrulline + proton + hydrogenphosphate in the cytosol. ornithine carbamoyltransferase (EC 2.1.3.3), encoded by 1158514.3.2194_21.peg or 1158514.3.686_21.peg.
- 2-acetamido-5-oxopentanoate + Nicotinamide adenine dinucleotide phosphate + hydrogenphosphate <=> N-acetyl-L-gamma-glutamyl phosphate(3-) + proton + Nicotinamide adenine dinucleotide phosphate - reduced in the cytosol. N-acetyl-g-glutamyl-phosphate reductase (EC 1.2.1.38), encoded by 1158514.3.2447.peg.
- L-arginine + Water => Ornithine + Urea in the cytosol. Arginase (EC 3.5.3.1), encoded by UGC_RS04710.
- S-Adenosylmethioninamine + Putrescine => 5-Methylthioadenosine + proton + Spermidine in the cytosol. Spermidine Synthase (EC 2.5.1.16), no gene assigned.

Genes: 1158514.3.2448_19_1.peg, 1158514.3.2450.peg, 1158514.3.476_8.peg, 1158514.3.2447.peg, UGC_RS04710, 1158514.3.2194_21.peg, 1158514.3.686_21.peg

Subsystem: Urea cycle